L-lysine degradation VI in an organism or community that the file does not name
Subsystem of ecoli_k12-draft (kshitijtandon/fisabio-gapseq-workshop), a genome-scale metabolic model of an organism or community that the file does not name. It holds 3 reactions and 1 gene.

- PPi + alpha-Aminoadipoyl-C6-AMP → ATP + L-2-Aminoadipate in the cytosol. L-2-Aminoadipate-6-semialdehyde:NAD(P)+ 6-oxidoreductase (EC 1.2.1.31), encoded by NP_415118.1.
- H2O + NAD + 2-Aminoadipate 6-semialdehyde ⇌ 2 H+ + NADH + L-2-Aminoadipate in the cytosol. L-2-Aminoadipate-6-semialdehyde:NAD+ 6-oxidoreductase (EC 1.2.1.31), encoded by NP_415118.1.
- H2O + NADP + 2-Aminoadipate 6-semialdehyde ⇌ 2 H+ + NADPH + L-2-Aminoadipate in the cytosol. L-2-Aminoadipate-6-semialdehyde:NADP+ 6-oxidoreductase (EC 1.2.1.31), encoded by NP_415118.1.